Aromatic Compound degradation in Blattabacterium sp Cryptocercus punctulatus str Cpu
Subsystem of EMBL GEMs Blattabacterium sp Cryptocercus punctulatus str Cpu, a genome-scale metabolic model of Blattabacterium sp Cryptocercus punctulatus str Cpu. It holds 5 reactions.
The model file names no subsystems; reactions are grouped by the subsystem or pathway that their identifiers have in BiGG, VMH, KEGG or MetaCyc, so a group may be only a fragment of its pathway.

1. Benzylsuccinyl-CoA dehydrogenase
   FADH2 + E-Phenylitaconyl-CoA => FAD + Benzylsuccinyl-CoA  (cytosol)

2. Benzylsuccinate CoA-transferase, EC 2.8.3.15
   Succinyl-CoA + Benzylsuccinate <=> Succinate + Benzylsuccinyl-CoA  (cytosol)

3. Benzylsuccinate synthase, EC 4.1.99.11
   Fumarate + Toluene <=> Benzylsuccinate  (cytosol)

4. Phenylitaconyl-CoA hydratase, EC 4.2.1.-
   H2O + E-Phenylitaconyl-CoA <=> (Hydroxymethylphenyl)succinyl-CoA  (cytosol)

5. 2-[hydroxy(phenyl)methyl]-succinyl-CoA dehydrogenase
   NAD+ + (Hydroxymethylphenyl)succinyl-CoA <=> H+ + NADH + O-Succinylbenzoyl-CoA  (cytosol)